Organism: Homo sapiens
Category: Metabolic

## Reactions
1. NADH + Dihydroxyacetone phosphate + Hydrogen Ion => NAD + Glycerol 3-phosphate; catalysed by Glycerol-3-phosphate dehydrogenase [NAD(+)], cytoplasmic (GPD1)
2. Isotetracosanoyl-CoA + Glycerol 3-phosphate => Coenzyme A + LPA(i-24:0/0:0); catalysed by Glycerol-3-phosphate acyltransferase 1, mitochondrial (GPAM)
3. Isononadecanoyl-CoA + LPA(i-24:0/0:0) => Coenzyme A + PA(i-24:0/i-19:0); catalysed by 1-acyl-sn-glycerol-3-phosphate acyltransferase alpha (AGPAT1)
4. PA(i-24:0/i-19:0) + Water => DG(i-24:0/i-19:0/0:0) + Phosphate; catalysed by Phosphatidate phosphatase LPIN1 (LPIN1)
5. Isoheptadecanoyl-CoA + DG(i-24:0/i-19:0/0:0) => Coenzyme A + TG(i-24:0/i-19:0/i-17:0); catalysed by Diacylglycerol O-acyltransferase 1 (DGAT1)

## Linked pathways
Glycolysis via Dihydroxyacetone phosphate

## Proteins
Glycerol-3-phosphate acyltransferase 1, mitochondrial (GPAM, Q9HCL2); Glycerol-3-phosphate dehydrogenase [NAD(+)], cytoplasmic (GPD1, P21695); 1-acyl-sn-glycerol-3-phosphate acyltransferase alpha (AGPAT1, Q99943); Diacylglycerol O-acyltransferase 1 (DGAT1, O75907); Phosphatidate phosphatase LPIN1 (LPIN1, Q14693)

## Metabolites
Coenzyme A; DG(i-24:0/i-19:0/0:0); Dihydroxyacetone phosphate; Glycerol 3-phosphate; Hydrogen Ion; Isoheptadecanoyl-CoA; Isononadecanoyl-CoA; Isotetracosanoyl-CoA; LPA(i-24:0/0:0); NAD; NADH; PA(i-24:0/i-19:0); Phosphate; TG(i-24:0/i-19:0/i-17:0); Water

## Summary
A triglyceride (TG, triacylglycerol, TAG, or triacylglyceride) is an ester derived from glycerol and three fatty acids. Triglycerides are the main constituents of body fat in humans and other animals, as well as vegetable fat. They are also present in the blood to enable the bidirectional transference of adipose fat and blood glucose from the liver, and are a major component of human skin oils. (Wikipedia) De novo biosynthesis of triglycerides is also known as the phosphatidic acid pathway, and it is mainly associated with the liver and adipose tissue. All membrane-localized enzymes are coloured dark green in the image. First, dihydroxyacetone phosphate (or glycerone phosphate) from glycolysis is used by the cytosolic enzyme glycerol-3-phosphate dehydrogenase [NAD(+)] to synthesize sn-glycerol 3-phosphate. Second, the mitochondrial outer membrane enzyme glycerol-3-phosphate acyltransferase esterifies an acyl-group to the sn-1 position of sn-glycerol 3-phosphate to form 1-acyl-sn-glycerol 3-phosphate (lysophosphatidic acid or LPA). The next three steps are localized to the endoplasmic reticulum membrane. The enzyme 1-acyl-sn-glycerol-3-phosphate acyltransferase converts LPA into phosphatidic acid (1,2-diacyl-sn-glycerol 3-phosphate) by esterifying an acyl-group to the sn-2 position of the glycerol backbone. Next, magnesium-dependent phosphatidate phosphatase catalyzes the conversion of phosphatidic acid into diacylglycerol. Last, the enzyme diacylglycerol O-acyltransferase synthesizes triacylglycerol from diacylglycerol and a fatty acyl-CoA.

## References
PMID 18238778, PMID 21873652, PMID 16214399, PMID 8944226, PMID 24549054, PMID 7772607, PMID 14702039, PMID 17974005

Pathway: De Novo Triacylglycerol Biosynthesis TG(i-24:0/i-19:0/i-17:0) (SMP0043199, PW044103)